1896971.0 (lanl/friendlyNets): Exchange and demand reactions
Organism: Azospirillum sp. 47_25
85 reactions.

Boundary reactions, extracellular space, both ways: L-alanylglycine; ala-L-Thr-L; PPi; H+; ala-L-glu-L; Salicin; GLUM; D-Fructose; D-Mannitol; chromate; Cys-Gly; L-Arginine; Ornithine; Ni2+; Maltose; K+; Gly-Met; Palmitate; ala-L-asp-L; Sucrose; Dulcose; Gly-Phe; Xylose; N-Acetyl-D-glucosamine; Gly-Cys; Ursin; Gly-Gln; Sorbitol; D-Mannose; Phosphate; Gly-Tyr; Myristic acid; Ala-Leu; gly-asp-L; D-Glucose; TRHL; gly-pro-L; Sulfate; Gly-Leu; gly-glu-L; Ala-Gln; met-L-ala-L; gly-asn-L; ocdca; Ala-His; H2O; Mg; fe3; O2; CO2.

Boundary reactions, cytosol, leaves the system: Biomass; glycogen(n-1); S-Adenosyl-4-methylthio-2-oxobutanoate.

Boundary reactions, extracellular space, enters the system: L-Lysine; NADP; Thiamin; Mn2+; dTMP; Folate; Riboflavin; Chorismate; L-Tryptophan; AMP; Cu2+; GSH; meso-2,6-Diaminopimelate; Zn2+; Co2+; Ca2+; CoA; XAN; GTP; 8-Amino-7-oxononanoate; Heme; Cl-; UMP; Succinate; L-Isoleucine; L-Valine; Fe2+; S-Adenosyl-L-methionine; 4-Hydroxybenzoate; 1,2-Diacyl-sn-glycerol dioctadecanoyl.

Boundary reactions, extracellular space, leaves the system: 7-8-Diaminononanoate; 2-Oxobutyrate.